One subsystem of B_ovatus (behzadk/ParaGEM), a genome-scale metabolic model of an organism or community that the file does not name: 7 reactions and 11 genes.
The model file names no subsystems; reactions are grouped by the subsystem or pathway that their identifiers have in BiGG, VMH, KEGG or MetaCyc, so a group may be only a fragment of its pathway.

1. Glutaminase, EC 6.3.5.5
   L-Glutamine + H2O -> L-Glutamate + Ammonium  (periplasm)
   Genes: EDO10341_1 or EDO13320_1

2. Glutamine synthetase, EC 6.3.1.2
   ATP + L-Glutamate + Ammonium -> ADP + L-Glutamine + H+ + Phosphate  (cytosol)
   Genes: EDO09293_1 or EDO12016_1

3. Glutaminase, EC 6.3.5.5
   L-Glutamine + H2O -> L-Glutamate + Ammonium  (cytosol)
   Genes: EDO11998_1 or EDO13320_1 or EDO14169_1

4. Glutamate Decarboxylase, EC 4.1.1.15
   L-Glutamate + H+ -> 4-Aminobutanoate + CO2  (cytosol)
   Genes: EDO14168_1

5. Glutamate dehydrogenase  NAD, EC 1.4.1.4
   L-Glutamate + H2O + NAD+ -> 2-Oxoglutarate + H+ + NADH + Ammonium  (cytosol)
   Genes: EDO14196_1

6. Glutamate dehydrogenase (NADP), EC 1.4.1.4
   L-Glutamate + H2O + NADP+ <-> 2-Oxoglutarate + H+ + NADPH + Ammonium  (cytosol)
   Genes: EDO13657_1 or EDO14196_1

7. Glutamate synthase (NADPH), EC 1.4.1.13
   2-Oxoglutarate + L-Glutamine + H+ + NADPH -> 2 L-Glutamate + NADP+  (cytosol)
   Genes: EDO10310_1 and EDO10311_1

Subsystem: Glutamate metabolism